AGORA2 Lactococcus garvieae IPLA 31405: Drug metabolism
Organism: Lactococcus garvieae IPLA 31405
4 reactions and 3 genes.
Reactions are grouped by the subsystem they have in other AGORA2 strains.

1. Chloramphenicol Microbiota nitroreduction (CAP_NR)
   Chloramphenicol + H+ + NADPH <-> H2O + NADP+ + Nitrosochloramphenicol  (cytoplasm)
   Genes: 1181234.4.198.peg or 1181234.4.512.peg

2. Clonazepam Microbiota nitroreduction (CZP_NR)
   Clonazepam + 3 H+ + 3 NADPH <-> 7-Aminoclonazepam + 2 H2O + 3 NADP+  (cytoplasm)
   Genes: 1181234.4.198.peg or 1181234.4.512.peg

3. Cytidine Deaminase (Gemcitabine) (DFDCYTDD)
   Gemcitabine + H2O + H+ -> 2,2-Difluorodeoxyuridine + Ammonium  (cytoplasm)
   Genes: 1181234.4.1080.peg

4. Nitrazepam Microbiota nitroreduction (NZP_NR)
   3 H+ + 3 NADPH + Nitrazepam, Benzalin, Neozepam <-> 7-Amino Nitrozepam + 2 H2O + 3 NADP+  (cytoplasm)
   Genes: 1181234.4.198.peg or 1181234.4.512.peg

Genes: 1181234.4.198.peg, 1181234.4.512.peg, 1181234.4.1080.peg